EMBL GEMs Eubacterium rectale ATCC 33656: Threonine and Lysine Metabolism
Organism: Eubacterium rectale ATCC 33656
10 reactions and 12 genes.
The model file names no subsystems; reactions are grouped by the subsystem or pathway that their identifiers have in BiGG, VMH, KEGG or MetaCyc, so a group may be only a fragment of its pathway.

1. Aspartate kinase, EC 2.7.2.4
   L-Aspartate + ATP <=> 4-Phospho-L-aspartate + ADP  (cytosol)
   Genes: MIO91_RS12815

2. L-allo-threonine dehydrogenase, EC 1.1.1.381
   L-Allo-threonine + NADP+ <=> L-2-Amino-3-oxobutanoate + H+ + NADPH  (cytosol)
   Genes: MIO91_RS08470

3. Diaminopimelate epimerase, EC 5.1.1.7
   LL-2,6-Diaminoheptanedioate <=> Meso-2,6-Diaminoheptanedioate  (cytosol)
   Genes: dapF

4. Diaminopimelate decarboxylase, EC 4.1.1.20
   Meso-2,6-Diaminoheptanedioate + H+ => CO2 + L-Lysine  (cytosol)
   Genes: MIO91_RS06660 or MIO91_RS12225

5. Lysine decarboxylase, EC 4.1.1.18
   H+ + L-Lysine => 1,5-Diaminopentane + CO2  (cytosol)
   Genes: MIO91_RS14960 or MIO91_RS15255

6. Homoserine dehydrogenase (NADPH), EC 1.1.1.3
   L-Homoserine + NADP+ <=> L-Aspartate 4-semialdehyde + H+ + NADPH  (cytosol)
   Genes: MIO91_RS03290

7. Dihydrodipicolinate synthase
   L-Aspartate 4-semialdehyde + Pyruvate => 2,3-Dihydrodipicolinate + H+ + 2 H2O  (cytosol)
   Genes: dapA or dapA or dapA

8. Dihydrodipicolinate reductase (NADPH), EC 1.3.1.26
   2,3-Dihydrodipicolinate + H+ + NADPH => NADP+ + 2,3,4,5-Tetrahydrodipicolinate  (cytosol)
   Genes: dapB

9. Succinyldiaminopimelate transaminase, EC 2.6.1.17
   2-Oxoglutarate + N-Succinyl-LL-2,6-diaminoheptanedioate <=> L-Glutamate + N-Succinyl-2-L-amino-6-oxoheptanedioate  (cytosol)
   Genes: MIO91_RS07365

10. Threonine synthase, EC 4.2.3.1
   H2O + O-Phospho-L-homoserine => Phosphate + L-Threonine  (cytosol)
   Genes: thrC

Genes: MIO91_RS12815, MIO91_RS08470, MIO91_RS06660, MIO91_RS12225, dapF, dapB, dapA, MIO91_RS03290, MIO91_RS14960, MIO91_RS15255, MIO91_RS07365, thrC